Transport, Outer Membrane Porin in Escherichia coli (genome 562.17358) (part 1 of 2)
Subsystem of BiGGr 562_17358, a genome-scale metabolic model of Escherichia coli (genome 562.17358). It holds 268 reactions and 9 genes.
The model file names no subsystems; reactions are grouped by the subsystem or pathway that their identifiers have in BiGG, VMH, KEGG or MetaCyc, so a group may be only a fragment of its pathway.

1. meso-2,6-Diaminoheptanedioate transport via diffusion (extracellular to periplasm) (26DAHtex)
   meso-2,6-diaminopimelic acid dizwitterion [extracellular space] ⇌ meso-2,6-diaminopimelic acid dizwitterion [periplasm]
   Genes: EEFDBINF_00303 or EEFDBINF_00990 or EEFDBINF_01689 or EEFDBINF_02697

2. 3-hydroxycinnamic acid transport via diffusion (extracellular to periplasm) (HCINNMtex)
   trans-3-coumarate [extracellular space] ⇌ trans-3-coumarate [periplasm]
   Genes: EEFDBINF_00303 or EEFDBINF_00990 or EEFDBINF_01689 or EEFDBINF_02697

3. 3-(3-hydroxyphenyl)propionate transport via diffusion (extracellular to periplasm) (HPPPNtex)
   3-(3-hydroxyphenyl)propanoate [extracellular space] ⇌ 3-(3-hydroxyphenyl)propanoate [periplasm]
   Genes: EEFDBINF_00990 or EEFDBINF_01689 or EEFDBINF_02697 or EEFDBINF_00303

4. Acetate transport via diffusion (extracellular to periplasm) (ACtex)
   acetate [extracellular space] ⇌ acetate [periplasm]
   Genes: EEFDBINF_00303 or EEFDBINF_00990 or EEFDBINF_01689 or EEFDBINF_02697

5. acetaldehyde transport via diffusion (extracellular to periplasm) (ACALDtex)
   acetaldehyde [extracellular space] ⇌ acetaldehyde [periplasm]
   Genes: EEFDBINF_00303 or EEFDBINF_00990 or EEFDBINF_01689 or EEFDBINF_02697

6. N-acetyl-D-mannosamine transport via diffusion (extracellular to periplasm) (ACMANAtex)
   N-acetyl-D-mannosamine [extracellular space] ⇌ N-acetyl-D-mannosamine [periplasm]
   Genes: EEFDBINF_02697 or EEFDBINF_00303 or EEFDBINF_00990 or EEFDBINF_01689

7. L-glutamate transport via diffusion (extracellular to periplasm) (GLUtex)
   L-glutamate(1-) [extracellular space] ⇌ L-glutamate(1-) [periplasm]
   Genes: EEFDBINF_00303 or EEFDBINF_00990 or EEFDBINF_01689 or EEFDBINF_02697

8. Glycine transport via diffusion (extracellular to periplasm) (GLYtex)
   glycine [extracellular space] ⇌ glycine [periplasm]
   Genes: EEFDBINF_00303 or EEFDBINF_00990 or EEFDBINF_01689 or EEFDBINF_02697

9. Glyceraldehyde transport via diffusion (extracellular to periplasm) (GLYALDtex)
   D-glyceraldehyde [extracellular space] ⇌ D-glyceraldehyde [periplasm]
   Genes: EEFDBINF_00303 or EEFDBINF_00990 or EEFDBINF_01689 or EEFDBINF_02697

10. Glycine betaine transport via diffusion (extracellular to periplasm) (GLYBtex)
   glycine betaine [extracellular space] ⇌ glycine betaine [periplasm]
   Genes: EEFDBINF_00303 or EEFDBINF_00990 or EEFDBINF_01689 or EEFDBINF_02697

11. glycerol transport via diffusion (extracellular to periplasm) (GLYCtex)
   glycerol [extracellular space] ⇌ glycerol [periplasm]
   Genes: EEFDBINF_00303 or EEFDBINF_00990 or EEFDBINF_01689 or EEFDBINF_02697

12. Glycerol-3-phosphate transport via diffusion (extracellular to periplasm) (GLYC3Ptex)
   sn-glycerol 3-phosphate(2-) [extracellular space] ⇌ sn-glycerol 3-phosphate(2-) [periplasm]
   Genes: EEFDBINF_00303 or EEFDBINF_00990 or EEFDBINF_01689 or EEFDBINF_02697

13. glycolate transport via diffusion (extracellular to periplasm) (GLYCLTtex)
   glycolate [extracellular space] ⇌ glycolate [periplasm]
   Genes: EEFDBINF_00303 or EEFDBINF_00990 or EEFDBINF_01689 or EEFDBINF_02697

14. GTP transport via diffusion (extracellular to periplasm) (GTPtex)
   GTP(4-) [extracellular space] ⇌ GTP(4-) [periplasm]
   Genes: EEFDBINF_01689 or EEFDBINF_02697 or EEFDBINF_00303 or EEFDBINF_00990

15. proton transport via diffusion (extracellular to periplasm) (Htex)
   hydron [extracellular space] ⇌ hydron [periplasm]
   Genes: EEFDBINF_00303 or EEFDBINF_00990 or EEFDBINF_01689 or EEFDBINF_02697

16. hydrogen transport via diffusion (extracellular to periplasm) (H2tex)
   dihydrogen [extracellular space] ⇌ dihydrogen [periplasm]
   Genes: EEFDBINF_00303 or EEFDBINF_00990 or EEFDBINF_01689 or EEFDBINF_02697

17. H2O transport via diffusion (extracellular to periplasm) (H2Otex)
   H2O [extracellular space] ⇌ H2O [periplasm]
   Genes: EEFDBINF_04638 or EEFDBINF_01718 or EEFDBINF_01018 or EEFDBINF_02697 or EEFDBINF_00303 or EEFDBINF_01689 or EEFDBINF_00990

18. 1,5-Diaminopentane transport via diffusion (extracellular to periplasm) (DAPtex)
   cadaverine(2+) [extracellular space] ⇌ cadaverine(2+) [periplasm]
   Genes: EEFDBINF_00303 or EEFDBINF_00990 or EEFDBINF_01689 or EEFDBINF_02697

19. (S)-Propane-1,2-diol transport via diffusion (extracellular to periplasm) (12PPDStex)
   (S)-propane-1,2-diol [extracellular space] ⇌ (S)-propane-1,2-diol [periplasm]
   Genes: EEFDBINF_00303 or EEFDBINF_00990 or EEFDBINF_01689 or EEFDBINF_02697

20. 2-dehydro-3-deoxy-D-gluconate transport via diffusion (extracellular to periplasm) (DDGLCNtex)
   2-dehydro-3-deoxy-D-gluconate [extracellular space] ⇌ 2-dehydro-3-deoxy-D-gluconate [periplasm]
   Genes: EEFDBINF_00303 or EEFDBINF_00990 or EEFDBINF_01689 or EEFDBINF_02697

21. D-galacturonate transport via diffusion (extracellular to periplasm) (GALURtex)
   aldehydo-D-galacturonate [extracellular space] ⇌ aldehydo-D-galacturonate [periplasm]
   Genes: EEFDBINF_00303 or EEFDBINF_00990 or EEFDBINF_01689 or EEFDBINF_02697

22. D-galactose transport via diffusion (extracellular to periplasm) (GALtex)
   alpha-D-galactose [extracellular space] ⇌ alpha-D-galactose [periplasm]
   Genes: EEFDBINF_00303 or EEFDBINF_00990 or EEFDBINF_01689 or EEFDBINF_02697

23. D-galactarte transport via diffusion (extracellular to periplasm) (GALCTtex)
   galactarate(2-) [extracellular space] ⇌ galactarate(2-) [periplasm]
   Genes: EEFDBINF_00303 or EEFDBINF_00990 or EEFDBINF_01689 or EEFDBINF_02697

24. D-galactonate transport via diffusion (extracellular to periplasm) (GALCTNtex)
   D-galactonate [extracellular space] ⇌ D-galactonate [periplasm]
   Genes: EEFDBINF_00303 or EEFDBINF_00990 or EEFDBINF_01689 or EEFDBINF_02697

25. Galactitol transport via diffusion (extracellular to periplasm) (GALTtex)
   galactitol [extracellular space] ⇌ galactitol [periplasm]
   Genes: EEFDBINF_00303 or EEFDBINF_00990 or EEFDBINF_01689 or EEFDBINF_02697

26. D-glucosamine transport via diffusion (extracellular to periplasm) (GAMtex)
   2-ammonio-2-deoxy-D-glucopyranose [extracellular space] ⇌ 2-ammonio-2-deoxy-D-glucopyranose [periplasm]
   Genes: EEFDBINF_00303 or EEFDBINF_00990 or EEFDBINF_01689 or EEFDBINF_02697

27. gamma-butyrobetaine transport via diffusion (extracellular to periplasm) (GBBTNtex)
   4-(trimethylammonio)butanoate [extracellular space] ⇌ 4-(trimethylammonio)butanoate [periplasm]
   Genes: EEFDBINF_00303 or EEFDBINF_00990 or EEFDBINF_01689 or EEFDBINF_02697

28. Indole transport via diffusion (extracellular to periplasm) (INDOLEtex)
   3H-indole [extracellular space] ⇌ 3H-indole [periplasm]
   Genes: EEFDBINF_00303 or EEFDBINF_00990 or EEFDBINF_01689 or EEFDBINF_02697

29. L-lactate transport via diffusion (extracellular to periplasm) (L_LACtex)
   (S)-lactate [extracellular space] ⇌ (S)-lactate [periplasm]
   Genes: EEFDBINF_00990 or EEFDBINF_01689 or EEFDBINF_02697 or EEFDBINF_00303

30. L-histidine transport via diffusion (extracellular to periplasm) (HIStex)
   L-histidine zwitterion [extracellular space] ⇌ L-histidine zwitterion [periplasm]
   Genes: EEFDBINF_00303 or EEFDBINF_00990 or EEFDBINF_01689 or EEFDBINF_02697

31. Hexanoate transport via diffusion (extracellular to periplasm) (HXAtex)
   hexanoate [extracellular space] ⇌ hexanoate [periplasm]
   Genes: EEFDBINF_00303 or EEFDBINF_00990 or EEFDBINF_01689 or EEFDBINF_02697

32. Hypoxanthine transport via diffusion (extracellular to periplasm) (HYXNtex)
   hypoxanthine [extracellular space] ⇌ hypoxanthine [periplasm]
   Genes: EEFDBINF_02697 or EEFDBINF_00303 or EEFDBINF_00990 or EEFDBINF_01689

33. L-idonate transport via diffusion (extracellular to periplasm) (IDONtex)
   L-idonate [extracellular space] ⇌ L-idonate [periplasm]
   Genes: EEFDBINF_00303 or EEFDBINF_00990 or EEFDBINF_01689 or EEFDBINF_02697

34. L-isoleucine transport via diffusion (extracellular to periplasm) (ILEtex)
   L-isoleucine zwitterion [extracellular space] ⇌ L-isoleucine zwitterion [periplasm]
   Genes: EEFDBINF_00303 or EEFDBINF_00990 or EEFDBINF_01689 or EEFDBINF_02697

35. inositol transport via diffusion (extracellular to periplasm) (INSTtex)
   myo-inositol [extracellular space] ⇌ myo-inositol [periplasm]
   Genes: EEFDBINF_00303 or EEFDBINF_00990 or EEFDBINF_01689 or EEFDBINF_02697

36. potassium transport via diffusion (extracellular to periplasm) (Ktex)
   potassium(1+) [extracellular space] ⇌ potassium(1+) [periplasm]
   Genes: EEFDBINF_00303 or EEFDBINF_00990 or EEFDBINF_01689 or EEFDBINF_02697

37. D-glucarate transport via diffusion (extracellular to periplasm) (GLCRtex)
   D-glucarate(2-) [extracellular space] ⇌ D-glucarate(2-) [periplasm]
   Genes: EEFDBINF_00303 or EEFDBINF_00990 or EEFDBINF_01689 or EEFDBINF_02697

38. D-gluconate transport via diffusion (extracellular to periplasm) (GLCNtex)
   D-gluconate [extracellular space] ⇌ D-gluconate [periplasm]
   Genes: EEFDBINF_00303 or EEFDBINF_00990 or EEFDBINF_01689 or EEFDBINF_02697

39. D-glucuronat transport via diffusion (extracellular to periplasm) (GLCURtex)
   D-glucopyranuronate [extracellular space] ⇌ D-glucopyranuronate [periplasm]
   Genes: EEFDBINF_00303 or EEFDBINF_00990 or EEFDBINF_01689 or EEFDBINF_02697

40. L-glutamine transport via diffusion (extracellular to periplasm) (GLNtex)
   L-glutamine [extracellular space] ⇌ L-glutamine [periplasm]
   Genes: EEFDBINF_00990 or EEFDBINF_01689 or EEFDBINF_02697 or EEFDBINF_00303

41. oxygen transport via diffusion (extracellular to periplasm) (O2tex)
   dioxygen [extracellular space] ⇌ dioxygen [periplasm]
   Genes: EEFDBINF_00303 or EEFDBINF_00990 or EEFDBINF_01689 or EEFDBINF_02697

42. Octanoate transport via diffusion (extracellular to periplasm) (OCTAtex)
   octanoate [extracellular space] ⇌ octanoate [periplasm]
   Genes: EEFDBINF_00303 or EEFDBINF_00990 or EEFDBINF_01689 or EEFDBINF_02697

43. D-lactate transport via diffusion (extracellular to periplasm) (D_LACtex)
   (R)-lactate [extracellular space] ⇌ (R)-lactate [periplasm]
   Genes: EEFDBINF_00303 or EEFDBINF_00990 or EEFDBINF_01689 or EEFDBINF_02697

44. ornithine transport via diffusion (extracellular to periplasm) (ORNtex)
   L-ornithinium(1+) [extracellular space] ⇌ L-ornithinium(1+) [periplasm]
   Genes: EEFDBINF_00303 or EEFDBINF_00990 or EEFDBINF_01689 or EEFDBINF_02697

45. fructoselysine transporter via diffusion (extracellular) (FRULYStex)
   fructosyllysine(1+) [extracellular space] ⇌ fructosyllysine(1+) [periplasm]
   Genes: EEFDBINF_00303 or EEFDBINF_00990 or EEFDBINF_01689 or EEFDBINF_02697

46. glucose transport via diffusion (extracellular to periplasm) (GLCtex)
   D-glucopyranose [extracellular space] → D-glucopyranose [periplasm]
   Genes: EEFDBINF_04877

47. L-aspartate transport via diffusion (extracellular to periplasm) (ASPtex)
   L-aspartate(1-) [extracellular space] ⇌ L-aspartate(1-) [periplasm]
   Genes: EEFDBINF_00303 or EEFDBINF_00990 or EEFDBINF_01689 or EEFDBINF_02697

48. L-phenylalanine transport via diffusion (extracellular to periplasm) (PHEtex)
   L-phenylalanine zwitterion [extracellular space] ⇌ L-phenylalanine zwitterion [periplasm]
   Genes: EEFDBINF_00303 or EEFDBINF_00990 or EEFDBINF_01689 or EEFDBINF_02697

49. phosphate transport via diffusion (extracellular to periplasm) (PItex)
   phosphate [extracellular space] ⇌ phosphate [periplasm]
   Genes: EEFDBINF_00303 or EEFDBINF_00990 or EEFDBINF_01689 or EEFDBINF_02697

50. L-rhamnose transport via diffusion (extracellular to periplasm) (RMNtex)
   L-rhamnopyranose [extracellular space] ⇌ L-rhamnopyranose [periplasm]
   Genes: EEFDBINF_00303 or EEFDBINF_02697 or EEFDBINF_00990 or EEFDBINF_01689

51. Lactose transport via diffusion (extracellular to periplasm) (LCTStex)
   lactose [extracellular space] ⇌ lactose [periplasm]
   Genes: EEFDBINF_00303 or EEFDBINF_00990 or EEFDBINF_01689 or EEFDBINF_02697

52. L-leucine transport via diffusion (extracellular to periplasm) (LEUtex)
   L-leucine zwitterion [extracellular space] ⇌ L-leucine zwitterion [periplasm]
   Genes: EEFDBINF_00303 or EEFDBINF_00990 or EEFDBINF_01689 or EEFDBINF_02697

53. L-lysine transport via diffusion (extracellular to periplasm) (LYStex)
   L-lysinium(1+) [extracellular space] ⇌ L-lysinium(1+) [periplasm]
   Genes: EEFDBINF_00303 or EEFDBINF_00990 or EEFDBINF_01689 or EEFDBINF_02697

54. L-Lyxose transport via diffusion (extracellular to periplasm) (LYXtex)
   L-lyxopyranose [extracellular space] ⇌ L-lyxopyranose [periplasm]
   Genes: EEFDBINF_00303 or EEFDBINF_00990 or EEFDBINF_01689 or EEFDBINF_02697

55. D-mannose transport via diffusion (extracellular to periplasm) (MANtex)
   D-mannopyranose [extracellular space] ⇌ D-mannopyranose [periplasm]
   Genes: EEFDBINF_00303 or EEFDBINF_00990 or EEFDBINF_01689 or EEFDBINF_02697

56. Mannose 6-phosphate transport via diffusion (extracellular to periplasm) (MAN6Ptex)
   alpha-D-mannose 6-phosphate(2-) [extracellular space] ⇌ alpha-D-mannose 6-phosphate(2-) [periplasm]
   Genes: EEFDBINF_02697 or EEFDBINF_00303 or EEFDBINF_00990 or EEFDBINF_01689

57. melibiose transport via diffusion (extracellular to periplasm) (MELIBtex)
   melibiose [extracellular space] ⇌ melibiose [periplasm]
   Genes: EEFDBINF_00303 or EEFDBINF_00990 or EEFDBINF_01689 or EEFDBINF_02697

58. Dimethyl sulfoxide transport via diffusion (extracellular to periplasm) (DMSOtex)
   dimethyl sulfoxide [extracellular space] ⇌ dimethyl sulfoxide [periplasm]
   Genes: EEFDBINF_00303 or EEFDBINF_00990 or EEFDBINF_01689 or EEFDBINF_02697

59. D-fructose transport via diffusion (extracellular to periplasm) (FRUtex)
   beta-D-fructofuranose [extracellular space] ⇌ beta-D-fructofuranose [periplasm]
   Genes: EEFDBINF_00303 or EEFDBINF_00990 or EEFDBINF_01689 or EEFDBINF_02697

60. L-fucose transport via diffusion (extracellular to periplasm) (FUCtex)
   alpha-L-fucose [extracellular space] ⇌ alpha-L-fucose [periplasm]
   Genes: EEFDBINF_00303 or EEFDBINF_00990 or EEFDBINF_01689 or EEFDBINF_02697

61. Fumarate transport via diffusion (extracellular to periplasm) (FUMtex)
   fumarate(2-) [extracellular space] ⇌ fumarate(2-) [periplasm]
   Genes: EEFDBINF_00303 or EEFDBINF_00990 or EEFDBINF_01689 or EEFDBINF_02697

62. iron (II) transport via diffusion (extracellular to periplasm) (FE2tex)
   iron(2+) [extracellular space] ⇌ iron(2+) [periplasm]
   Genes: EEFDBINF_01689 or EEFDBINF_02697 or EEFDBINF_00303 or EEFDBINF_00990

63. NMN transport via diffusion (extracellular to periplasm) (NMNtex)
   NMN(-) [extracellular space] ⇌ NMN(-) [periplasm]
   Genes: EEFDBINF_00303 or EEFDBINF_00990 or EEFDBINF_01689 or EEFDBINF_02697

64. nitrite transport via diffusion (extracellular to periplasm) (NO2tex)
   nitrite [extracellular space] ⇌ nitrite [periplasm]
   Genes: EEFDBINF_00303 or EEFDBINF_00990 or EEFDBINF_01689 or EEFDBINF_02697

65. 23cAMP transport via diffusion (extracellular to periplasm) (23CAMPtex)
   2',3'-cyclic AMP(1-) [extracellular space] ⇌ 2',3'-cyclic AMP(1-) [periplasm]
   Genes: EEFDBINF_00303 or EEFDBINF_00990 or EEFDBINF_01689 or EEFDBINF_02697

66. 23cCMP transport via diffusion (extracellular to periplasm) (23CCMPtex)
   2',3'-cyclic CMP(1-) [extracellular space] ⇌ 2',3'-cyclic CMP(1-) [periplasm]
   Genes: EEFDBINF_00303 or EEFDBINF_00990 or EEFDBINF_01689 or EEFDBINF_02697

67. 23cUMP transport via diffusion (extracellular to periplasm) (23CUMPtex)
   2',3'-cyclic UMP(1-) [extracellular space] ⇌ 2',3'-cyclic UMP(1-) [periplasm]
   Genes: EEFDBINF_00303 or EEFDBINF_00990 or EEFDBINF_01689 or EEFDBINF_02697

68. 23cGMP transport via diffusion (extracellular to periplasm) (23CGMPtex)
   2',3'-cyclic GMP(1-) [extracellular space] ⇌ 2',3'-cyclic GMP(1-) [periplasm]
   Genes: EEFDBINF_00303 or EEFDBINF_00990 or EEFDBINF_01689 or EEFDBINF_02697

69. 3AMP transport via diffusion (extracellular to periplasm) (3AMPtex)
   3'-AMP(2-) [extracellular space] ⇌ 3'-AMP(2-) [periplasm]
   Genes: EEFDBINF_00303 or EEFDBINF_00990 or EEFDBINF_01689 or EEFDBINF_02697

70. 3CMP transport via diffusion (extracellular to periplasm) (3CMPtex)
   3'-CMP(2-) [extracellular space] ⇌ 3'-CMP(2-) [periplasm]
   Genes: EEFDBINF_00303 or EEFDBINF_00990 or EEFDBINF_01689 or EEFDBINF_02697

71. GDP transport via diffusion (extracellular to periplasm) (GDPtex)
   GDP(3-) [extracellular space] ⇌ GDP(3-) [periplasm]
   Genes: EEFDBINF_00990 or EEFDBINF_01689 or EEFDBINF_02697 or EEFDBINF_00303

72. Trimethylamine transport via diffusion (extracellular to periplasm) (TMAtex)
   trimethylammonium [extracellular space] ⇌ trimethylammonium [periplasm]
   Genes: EEFDBINF_00303 or EEFDBINF_00990 or EEFDBINF_01689 or EEFDBINF_02697

73. Trimethylamine N-oxide transport via diffusion (extracellular to periplasm) (TMAOtex)
   trimethylamine N-oxide [extracellular space] ⇌ trimethylamine N-oxide [periplasm]
   Genes: EEFDBINF_00303 or EEFDBINF_00990 or EEFDBINF_01689 or EEFDBINF_02697

74. trehalose transport via diffusion (extracellular to periplasm) (TREtex)
   alpha,alpha-trehalose [extracellular space] ⇌ alpha,alpha-trehalose [periplasm]
   Genes: EEFDBINF_00303 or EEFDBINF_00990 or EEFDBINF_01689 or EEFDBINF_02697

75. L-tryptophan transport via diffusion (extracellular to periplasm) (TRPtex)
   L-tryptophan zwitterion [extracellular space] ⇌ L-tryptophan zwitterion [periplasm]
   Genes: EEFDBINF_00303 or EEFDBINF_00990 or EEFDBINF_01689 or EEFDBINF_02697

76. Pantothenate transport via diffusion (extracellular to periplasm) (PNTOtex)
   (R)-pantothenate [extracellular space] ⇌ (R)-pantothenate [periplasm]
   Genes: EEFDBINF_00303 or EEFDBINF_00990 or EEFDBINF_01689 or EEFDBINF_02697

77. L-tyrosine transport via diffusion (extracellular to periplasm) (TYRtex)
   L-tyrosine [extracellular space] ⇌ L-tyrosine [periplasm]
   Genes: EEFDBINF_00303 or EEFDBINF_00990 or EEFDBINF_01689 or EEFDBINF_02697

78. uracil transport via diffusion (extracellular to periplasm) (URAtex)
   uracil [extracellular space] ⇌ uracil [periplasm]
   Genes: EEFDBINF_00303 or EEFDBINF_00990 or EEFDBINF_01689 or EEFDBINF_02697

79. Urea transport via diffusion (extracellular to periplasm) (UREAtex)
   carbamimidic acid [extracellular space] ⇌ carbamimidic acid [periplasm]
   Genes: EEFDBINF_00303 or EEFDBINF_00990 or EEFDBINF_01689 or EEFDBINF_02697

80. ethanesulfonate transport via diffusion (extracellular to periplasm) (ETHSO3tex)
   ethanesulfonate [extracellular space] ⇌ ethanesulfonate [periplasm]
   Genes: EEFDBINF_00303 or EEFDBINF_00990 or EEFDBINF_01689 or EEFDBINF_02697

81. butanesulfonate transport via diffusion (extracellular to periplasm) (BUTSO3tex)
   butane-1-sulfonate [extracellular space] ⇌ butane-1-sulfonate [periplasm]
   Genes: EEFDBINF_00303 or EEFDBINF_00990 or EEFDBINF_01689 or EEFDBINF_02697

82. lipoate transport via diffusion (extracellular to periplasm) (LIPOtex)
   (R)-lipoic acid [extracellular space] ⇌ (R)-lipoic acid [periplasm]
   Genes: EEFDBINF_01689 or EEFDBINF_02697 or EEFDBINF_00990 or EEFDBINF_00303

83. L-valine transport via diffusion (extracellular to periplasm) (VALtex)
   L-valine zwitterion [extracellular space] ⇌ L-valine zwitterion [periplasm]
   Genes: EEFDBINF_00303 or EEFDBINF_00990 or EEFDBINF_01689 or EEFDBINF_02697

84. xanthine transport via diffusion (extracellular to periplasm) (XANtex)
   7H-xanthine [extracellular space] ⇌ 7H-xanthine [periplasm]
   Genes: EEFDBINF_00303 or EEFDBINF_00990 or EEFDBINF_01689 or EEFDBINF_02697

85. D-xylose transport via diffusion (extracellular to periplasm) (XYLtex)
   D-xylopyranose [extracellular space] ⇌ D-xylopyranose [periplasm]
   Genes: EEFDBINF_00303 or EEFDBINF_00990 or EEFDBINF_01689 or EEFDBINF_02697

86. 3-phenylpropionate transport via diffusion (extracellular to periplasm) (PPPNtex)
   3-phenylpropionate [extracellular space] ⇌ 3-phenylpropionate [periplasm]
   Genes: EEFDBINF_00303 or EEFDBINF_00990 or EEFDBINF_01689 or EEFDBINF_02697

87. 4-aminobutyrate transport via diffusion (extracellular to periplasm) (ABUTtex)
   gamma-aminobutyric acid [extracellular space] ⇌ gamma-aminobutyric acid [periplasm]
   Genes: EEFDBINF_00303 or EEFDBINF_00990 or EEFDBINF_01689 or EEFDBINF_02697

88. Phosphonate transport via diffusion (extracellular to periplasm) (PPTtex)
   hydrogenphosphite [extracellular space] ⇌ hydrogenphosphite [periplasm]
   Genes: EEFDBINF_00303 or EEFDBINF_00990 or EEFDBINF_01689 or EEFDBINF_02697

89. beta D-galactose transport via diffusion (extracellular to periplasm) (GALBDtex)
   beta-D-galactose [extracellular space] ⇌ beta-D-galactose [periplasm]
   Genes: EEFDBINF_02697 or EEFDBINF_00303 or EEFDBINF_00990 or EEFDBINF_01689

90. putrescine transport via diffusion (extracellular to periplasm) (PTRCtex)
   1,4-butanediammonium [extracellular space] ⇌ 1,4-butanediammonium [periplasm]
   Genes: EEFDBINF_00303 or EEFDBINF_00990 or EEFDBINF_01689 or EEFDBINF_02697

91. pyruvate transport via diffusion (extracellular to periplasm) (PYRtex)
   pyruvate [extracellular space] ⇌ pyruvate [periplasm]
   Genes: EEFDBINF_00303 or EEFDBINF_00990 or EEFDBINF_01689 or EEFDBINF_02697

92. sulfoaceate transport via diffusion (extracellular to periplasm) (SULFACtex)
   sulfonatoacetate [extracellular space] ⇌ sulfonatoacetate [periplasm]
   Genes: EEFDBINF_01689 or EEFDBINF_02697 or EEFDBINF_00303 or EEFDBINF_00990

93. D-serine transport via diffusion (extracellular to periplasm) (DSERtex)
   D-serine [extracellular space] ⇌ D-serine [periplasm]
   Genes: EEFDBINF_00303 or EEFDBINF_00990 or EEFDBINF_01689 or EEFDBINF_02697

94. L-serine transport via diffusion (extracellular to periplasm) (SERtex)
   L-serine [extracellular space] ⇌ L-serine [periplasm]
   Genes: EEFDBINF_00303 or EEFDBINF_00990 or EEFDBINF_01689 or EEFDBINF_02697

95. nitric oxide transport via diffusion (extracellular to periplasm) (NOtex)
   nitric oxide [extracellular space] ⇌ nitric oxide [periplasm]
   Genes: EEFDBINF_00303 or EEFDBINF_00990 or EEFDBINF_01689 or EEFDBINF_02697

96. nitrious oxide transport via diffusion (extracellular to periplasm) (N2Otex)
   dinitrogen oxide [extracellular space] ⇌ dinitrogen oxide [periplasm]
   Genes: EEFDBINF_00303 or EEFDBINF_00990 or EEFDBINF_01689 or EEFDBINF_02697

97. phenethylamine transport via diffusion (extracellular to periplasm) (PEAMNtex)
   2-phenylethanaminium [extracellular space] ⇌ 2-phenylethanaminium [periplasm]
   Genes: EEFDBINF_00303 or EEFDBINF_00990 or EEFDBINF_01689 or EEFDBINF_02697

98. phenethylacetaldehyde transport via diffusion (extracellular to periplasm) (PACALDtex)
   phenylacetaldehyde [extracellular space] ⇌ phenylacetaldehyde [periplasm]
   Genes: EEFDBINF_00303 or EEFDBINF_00990 or EEFDBINF_01689 or EEFDBINF_02697

99. N-acetyl-D-galactosamine 1-phosphate transport via diffusion (extracellular to periplasm) (ACGAL1Ptex)
   N-acetyl-alpha-D-galactosamine 1-phosphate(2-) [extracellular space] ⇌ N-acetyl-alpha-D-galactosamine 1-phosphate(2-) [periplasm]
   Genes: EEFDBINF_00303 or EEFDBINF_00990 or EEFDBINF_01689 or EEFDBINF_02697

100. N-acetyl-D-galactosamine transport via diffusion (extracellular to periplasm) (ACGALtex)
   N-acetyl-alpha-D-galactosamine [extracellular space] ⇌ N-acetyl-alpha-D-galactosamine [periplasm]
   Genes: EEFDBINF_00303 or EEFDBINF_00990 or EEFDBINF_01689 or EEFDBINF_02697

101. D-glucuronate 1-phosphate transport via diffusion (extracellular to periplasm) (GLCUR1Ptex)
   1-phosphonato-alpha-D-glucuronate(3-) [extracellular space] ⇌ 1-phosphonato-alpha-D-glucuronate(3-) [periplasm]
   Genes: EEFDBINF_00303 or EEFDBINF_00990 or EEFDBINF_01689 or EEFDBINF_02697

102. UDP-D-glucuronate transport via diffusion (extracellular to periplasm) (UDPGLCURtex)
   UDP-alpha-D-glucuronate(3-) [extracellular space] ⇌ UDP-alpha-D-glucuronate(3-) [periplasm]
   Genes: EEFDBINF_00303 or EEFDBINF_00990 or EEFDBINF_01689 or EEFDBINF_02697

103. isethionate transport via diffusion (extracellular to periplasm) (ISETACtex)
   isethionate [extracellular space] ⇌ isethionate [periplasm]
   Genes: EEFDBINF_00303 or EEFDBINF_00990 or EEFDBINF_01689 or EEFDBINF_02697

104. UDPglucose transport via diffusion (extracellular to periplasm) (UDPGtex)
   UDP-alpha-D-glucose(2-) [extracellular space] ⇌ UDP-alpha-D-glucose(2-) [periplasm]
   Genes: EEFDBINF_00303 or EEFDBINF_00990 or EEFDBINF_01689 or EEFDBINF_02697

105. UDPgalactose transport via diffusion (extracellular to periplasm) (UDPGALtex)
   UDP-alpha-D-galactose(2-) [extracellular space] ⇌ UDP-alpha-D-galactose(2-) [periplasm]
   Genes: EEFDBINF_00990 or EEFDBINF_01689 or EEFDBINF_02697 or EEFDBINF_00303

106. N-acetyl-D-glucosamine 1-phosphate transport via diffusion (extracellular to periplasm) (ACGAM1Ptex)
   N-acetyl-alpha-D-glucosamine 1-phosphate(2-) [extracellular space] ⇌ N-acetyl-alpha-D-glucosamine 1-phosphate(2-) [periplasm]
   Genes: EEFDBINF_00303 or EEFDBINF_00990 or EEFDBINF_01689 or EEFDBINF_02697

107. UDP-N-acetyl-D-glucosamine transport via diffusion (extracellular to periplasm) (UACGAMtex)
   UDP-N-acetyl-alpha-D-glucosamine(2-) [extracellular space] ⇌ UDP-N-acetyl-alpha-D-glucosamine(2-) [periplasm]
   Genes: EEFDBINF_00303 or EEFDBINF_00990 or EEFDBINF_01689 or EEFDBINF_02697

108. UDP-N-acetyl-D-galactosamine transport via diffusion (extracellular to periplasm) (UDPACGALtex)
   UDP-N-acetyl-alpha-D-galactosamine(2-) [extracellular space] ⇌ UDP-N-acetyl-alpha-D-galactosamine(2-) [periplasm]
   Genes: EEFDBINF_00303 or EEFDBINF_00990 or EEFDBINF_01689 or EEFDBINF_02697

109. Cyanide transport via diffusion (extracellular to periplasm) (CYANtex)
   hydrogen cyanide [extracellular space] ⇌ hydrogen cyanide [periplasm]
   Genes: EEFDBINF_00303 or EEFDBINF_00990 or EEFDBINF_01689 or EEFDBINF_02697

110. sulfite transport via diffusion (extracellular to periplasm) (SO3tex)
   sulfite [extracellular space] ⇌ sulfite [periplasm]
   Genes: EEFDBINF_00303 or EEFDBINF_00990 or EEFDBINF_01689 or EEFDBINF_02697

111. Thiocyanate transport via diffusion (extracellular to periplasm) (TCYNTtex)
   thiocyanate [extracellular space] ⇌ thiocyanate [periplasm]
   Genes: EEFDBINF_00303 or EEFDBINF_00990 or EEFDBINF_01689 or EEFDBINF_02697

112. L-methionine S-oxide diffusion (extracellular) (METSOX1tex)
   L-methionine (S)-S-oxide [extracellular space] ⇌ L-methionine (S)-S-oxide [periplasm]
   Genes: EEFDBINF_00303 or EEFDBINF_00990 or EEFDBINF_01689 or EEFDBINF_02697

113. L-methionine R-oxide diffusion (extracellular) (METSOX2tex)
   L-methionine (R)-S-oxide [extracellular space] ⇌ L-methionine (R)-S-oxide [periplasm]
   Genes: EEFDBINF_00303 or EEFDBINF_00990 or EEFDBINF_01689 or EEFDBINF_02697

114. 3UMP transport via diffusion (extracellular to periplasm) (3UMPtex)
   3'-UMP(2-) [extracellular space] ⇌ 3'-UMP(2-) [periplasm]
   Genes: EEFDBINF_00303 or EEFDBINF_00990 or EEFDBINF_01689 or EEFDBINF_02697

115. methanesulfonate transport via diffusion (extracellular to periplasm) (MSO3tex)
   methanesulfonate [extracellular space] ⇌ methanesulfonate [periplasm]
   Genes: EEFDBINF_00303 or EEFDBINF_00990 or EEFDBINF_01689 or EEFDBINF_02697

116. 3GMP transport via diffusion (extracellular to periplasm) (3GMPtex)
   guanosine 3'-monophosphate(2-) [extracellular space] ⇌ guanosine 3'-monophosphate(2-) [periplasm]
   Genes: EEFDBINF_00303 or EEFDBINF_00990 or EEFDBINF_01689 or EEFDBINF_02697

117. sulfate transport via diffusion (extracellular to periplasm) (SO4tex)
   sulfate [extracellular space] ⇌ sulfate [periplasm]
   Genes: EEFDBINF_00303 or EEFDBINF_00990 or EEFDBINF_01689 or EEFDBINF_02697

118. dopamine transport via diffusion (extracellular to periplasm) (DOPAtex)
   dopaminium(1+) [extracellular space] ⇌ dopaminium(1+) [periplasm]
   Genes: EEFDBINF_00303 or EEFDBINF_00990 or EEFDBINF_01689 or EEFDBINF_02697

119. 4-hydroxyphenylacetaldehyde transport via diffusion (extracellular to periplasm) (4HOXPACDtex)
   (4-hydroxyphenyl)acetaldehyde [extracellular space] ⇌ (4-hydroxyphenyl)acetaldehyde [periplasm]
   Genes: EEFDBINF_00303 or EEFDBINF_00990 or EEFDBINF_01689 or EEFDBINF_02697

120. spermidine transport via diffusion (extracellular to periplasm) (SPMDtex)
   spermidine(3+) [extracellular space] ⇌ spermidine(3+) [periplasm]
   Genes: EEFDBINF_02697 or EEFDBINF_00303 or EEFDBINF_00990 or EEFDBINF_01689

121. ethanolamine transport via diffusion (extracellular) (ETHAtex)
   ethanolaminium(1+) [extracellular space] ⇌ ethanolaminium(1+) [periplasm]
   Genes: EEFDBINF_00303 or EEFDBINF_00990 or EEFDBINF_01689 or EEFDBINF_02697

122. glycerophosphserine transport via diffusion (extracellular to periplasm) (G3PStex)
   sn-glycero-3-phosphoserine(1-) [extracellular space] ⇌ sn-glycero-3-phosphoserine(1-) [periplasm]
   Genes: EEFDBINF_00303 or EEFDBINF_00990 or EEFDBINF_01689 or EEFDBINF_02697

123. succinate transport via diffusion (extracellular to periplasm) (SUCCtex)
   succinate(2-) [extracellular space] ⇌ succinate(2-) [periplasm]
   Genes: EEFDBINF_00303 or EEFDBINF_00990 or EEFDBINF_01689 or EEFDBINF_02697

124. sucrose transport transport via diffusion (extracellular to periplasm) (SUCRtex)
   sucrose [extracellular space] ⇌ sucrose [periplasm]
   Genes: EEFDBINF_00303 or EEFDBINF_00990 or EEFDBINF_01689 or EEFDBINF_02697

125. Glycerol-2-phosphate transport via diffusion (extracellular to periplasm) (GLYC2Ptex)
   glycerol 2-phosphate(2-) [extracellular space] ⇌ glycerol 2-phosphate(2-) [periplasm]
   Genes: EEFDBINF_00303 or EEFDBINF_00990 or EEFDBINF_01689 or EEFDBINF_02697

126. phospho-L-serine transport via diffusion (extracellular to periplasm) (PSERtex)
   O-phosphonato-L-serine(2-) [extracellular space] ⇌ O-phosphonato-L-serine(2-) [periplasm]
   Genes: EEFDBINF_00303 or EEFDBINF_00990 or EEFDBINF_01689 or EEFDBINF_02697

127. Tartrate transport via diffusion (extracellular to periplasm) (TARTRtex)
   L-tartrate(2-) [extracellular space] ⇌ L-tartrate(2-) [periplasm]
   Genes: EEFDBINF_00303 or EEFDBINF_00990 or EEFDBINF_01689 or EEFDBINF_02697

128. Ribose 5-phosphate transport via diffusion (extracellular to periplasm) (R5Ptex)
   D-ribofuranose 5-phosphate(2-) [extracellular space] ⇌ D-ribofuranose 5-phosphate(2-) [periplasm]
   Genes: EEFDBINF_00303 or EEFDBINF_00990 or EEFDBINF_01689 or EEFDBINF_02697

129. phospho-L-threonine transport via diffusion (extracellular to periplasm) (THRPtex)
   O-phosphonato-L-threonine(2-) [extracellular space] ⇌ O-phosphonato-L-threonine(2-) [periplasm]
   Genes: EEFDBINF_00303 or EEFDBINF_00990 or EEFDBINF_01689 or EEFDBINF_02697

130. phopho-L-tyrosine transport via diffusion (extracellular to periplasm) (TYRPtex)
   O(4)-phosphonatotyrosine(2-) [extracellular space] ⇌ O(4)-phosphonatotyrosine(2-) [periplasm]
   Genes: EEFDBINF_00303 or EEFDBINF_00990 or EEFDBINF_01689 or EEFDBINF_02697

131. taurine transport via diffusion (extracellular to periplasm) (TAURtex)
   taurine [extracellular space] ⇌ taurine [periplasm]
   Genes: EEFDBINF_00303 or EEFDBINF_00990 or EEFDBINF_01689 or EEFDBINF_02697

132. L-threonine transport via diffusion (extracellular to periplasm) (THRtex)
   L-threonine zwitterion [extracellular space] ⇌ L-threonine zwitterion [periplasm]
   Genes: EEFDBINF_00303 or EEFDBINF_00990 or EEFDBINF_01689 or EEFDBINF_02697

133. thymidine transport via diffusion (extracellular to periplasm) (THMDtex)
   thymidine [extracellular space] ⇌ thymidine [periplasm]
   Genes: EEFDBINF_00303 or EEFDBINF_00990 or EEFDBINF_01689 or EEFDBINF_02697

134. citrate transport via diffusion (extracellular to periplasm) (CITtex)
   citrate(3-) [extracellular space] ⇌ citrate(3-) [periplasm]
   Genes: EEFDBINF_00303 or EEFDBINF_00990 or EEFDBINF_01689 or EEFDBINF_02697